One subsystem of AGORA2 Bacillus cereus BAG5X12 1, a genome-scale metabolic model of Bacillus cereus BAG5X12 1, version 2.01: 42 reactions and 56 genes.

1. alcophosphamide:NAD+ oxidoreductase
   Aldophosphamide + proton + Nicotinamide adenine dinucleotide - reduced <=> Alcophosphamide + Nicotinamide adenine dinucleotide  (cytosol)
   Genes: WP_001158670.1 or WP_000645261.1 or IEG_RS02950 or IEG_RS13525 or IEG_RS11385 or WP_000580475.1 or WP_000438842.1 or WP_000644550.1 or IEG_RS25800

2. benzene-1,4-dicarboxylate, NADH:oxygen oxidoreductase
   1,4-Benzenedicarboxylic acid + proton + Nicotinamide adenine dinucleotide - reduced + O2 => (3S,4R)-3,4-Dihydroxycyclohexa-1,5-diene-1,4-dicarboxylate + Nicotinamide adenine dinucleotide  (cytosol)
   Genes: WP_000947317.1

3. 2-carboxybenzaldehyde dehydrogenase
   Water + Nicotinamide adenine dinucleotide + o-Formylbenzoic acid <=> 2 proton + Nicotinamide adenine dinucleotide - reduced + Phthalate  (cytosol)
   Genes: IEG_RS12860 or WP_000591702.1 or WP_000414846.1 or IEG_RS05830

4. Cycloeucalenol lyase (cyclopropane-decyclizing)
   Cycloeucalenol <=> Obtusifoliol  (cytosol)
   Genes: WP_000216673.1

5. Cyclohexylamine:oxygen oxidoreductase (deaminating)
   Cyclohexylamine + Water + O2 => Cyclohexanone + Hydrogen peroxide + Ammonium  (cytosol)
   Genes: IEG_RS02640 or WP_001138540.1

6. cyclohexane-1,2-dione acylhydrolase (decyclizing)
   6-Oxohexanoate + proton <=> Cyclohexan-1,2-dione + Water  (cytosol)
   Genes: WP_000674008.1 or IEG_RS27065

7. Acetyl-CoA:chloramphenicol O3-acetyltransferase
   Acetyl-CoA + Chloramphenicol <=> Chloramphenicol 3-acetate + Coenzyme A  (cytosol)
   Genes: WP_001167644.1 or IEG_RS01160

8. cis-3-Chloro-2-propene-1-ol:NAD+ oxidoreductase
   cis-3-Chloro-2-propene-1-ol + Nicotinamide adenine dinucleotide <=> cis-3-Chloroallyl aldehyde + proton + Nicotinamide adenine dinucleotide - reduced  (cytosol)
   Genes: IEG_RS13525 or IEG_RS02950 or WP_000580475.1 or IEG_RS11385 or WP_001158670.1 or WP_000645261.1 or WP_000644550.1 or IEG_RS25800 or WP_000438842.1

9. Cyromazine hydrolase
   Cyclopropylmelamine + Water + proton <=> N-Cyclopropylammeline + Ammonium  (cytosol)
   Genes: IEG_RS03165

10. N-Cyclopropylammeline Hydrolase
   N-Cyclopropylammeline + Water + proton <=> N-Cyclopropylammelide + Ammonium  (cytosol)
   Genes: IEG_RS03165

11. N-Cyclopropylammelide Hydrolase
   N-Cyclopropylammelide + Water + proton <=> Cyanuric acid + Cyclopropylamine  (cytosol)
   Genes: IEG_RS03165

12. Cephalosporin-C acetylhdrolase
   Cephalosporin C + Water <=> Acetate + Deacetylcephalosporin C + proton  (cytosol)
   Genes: WP_000758826.1

13. Malonyl-CoA:3,4-dichloroaniline N-malonyltransferase
   3,4-Dichloroaniline + Malonyl-CoA <=> N-(3,4-Dichlorophenyl)-malonamate + Coenzyme A  (cytosol)
   Genes: WP_000129195.1 or IEG_RS07475 or IEG_RS11060

14. Dichloromethane chloride-lyase (chloride-hydrolysing)
   Dichloromethane + Water <=> 2 Hydrochloric Acid + formaldehyde  (cytosol)
   Genes: IEG_RS18240

15. formaldehyde:NAD+ oxidoreductase (mycothiol-formylating)
   formaldehyde + Mycothiol + Nicotinamide adenine dinucleotide <=> proton + Nicotinamide adenine dinucleotide - reduced + S-Formylmycothiol  (cytosol)
   Genes: IEG_RS05830 or WP_000414846.1 or WP_000591702.1 or IEG_RS12860

16. 5,6-dihydro-5-fluorouracil amidohydrolase
   5,6-Dihydro-5-fluorouracil + Water <=> alpha-Fluoro-beta-ureidopropionic acid + proton  (cytosol)
   Genes: IEG_RS19095 or IEG_RS07675 or IEG_RS26560 or IEG_RS08615 or IEG_RS13675

17. 5-deoxy-5-fluorocytidine aminohydrolase
   5-Deoxy-5-fluorocytidine + Water + proton <=> 5-Deoxy-5-fluorouridine + Ammonium  (cytosol)
   Genes: IEG_RS03880

18. S-adenosyl-L-methionine:erythromycin-D 3-O-methyltransferase
   S-Adenosyl-L-homocysteine + Erythromycin B + proton <=> S-Adenosyl-L-methionine + Erythromycin D  (cytosol)
   Genes: IEG_RS18190 or WP_000444386.1

19. S-adenosyl-L-methionine:erythromycin-C 3-O-methyltransferase
   S-Adenosyl-L-homocysteine + Erythromycin A + proton <=> S-Adenosyl-L-methionine + Erythromycin C  (cytosol)
   Genes: WP_000444386.1 or IEG_RS18190

20. ATP:5-fluorodeoxyuridine 5-phosphotransferase
   5-Fluorodeoxyuridine + ATP <=> 5-Fluorodeoxyuridine monophosphate + ADP  (cytosol)
   Genes: WP_000380494.1

21. 5-fluorouridine monophosphate:diphosphate phospho-alpha-D-ribosyl-transferase
   5-Fluorouracil + proton + 5-Phospho-alpha-D-ribose 1-diphosphate <=> 5-Fluorouridine monophosphate + Diphosphate  (cytosol)
   Genes: IEG_RS22655 or WP_000879025.1

22. ATP:guanidinoethyyl-methyl-phosphate phosphotransferase
   ATP + Guanidinoethyl methyl phosphate <=> ADP + proton + N-Phosphoguanidinoethyl methyl phosphate  (cytosol)
   Genes: IEG_RS04865

23. 2-hydroxybiphenyl-2-sulfinate sulfohydrolase
   Water + 2-(2-Hydroxyphenyl)benzenesulfinate <=> 2-Hydroxybiphenyl + proton + Sulfite  (cytosol)
   Genes: IEG_RS04755 or WP_001044703.1 or WP_002101282.1

24. Trichloroethanol:NAD+ Oxidoreductase, EC 1.1.1.1
   Chloral Hydrate + proton + Nicotinamide adenine dinucleotide - reduced => Trichloroethanol + Water + Nicotinamide adenine dinucleotide  (cytosol)
   Genes: WP_000580475.1 or IEG_RS11385 or IEG_RS13525 or IEG_RS02950 or WP_000645261.1 or WP_001158670.1 or IEG_RS25800 or WP_000644550.1 or WP_000438842.1

25. 4-Hydroxymethylsalicylaldehyde: NAD+ Oxidoreductase
   2-Hydroxy-4-hydroxymethyl-benzaldehyde + Water + Nicotinamide adenine dinucleotide <=> 4-Hydroxymethylsalicylate + 2 proton + Nicotinamide adenine dinucleotide - reduced  (cytosol)
   Genes: WP_000414846.1 or WP_000591702.1 or IEG_RS12860 or IEG_RS05830

26. 1-Hydroxy-2-naphthaldehyde: NAD+ Oxidoreductase
   1-Hydroxy-2-naphthaldehyde + Water + Nicotinamide adenine dinucleotide <=> 1-Hydroxy-2-naphthoate + 2 proton + Nicotinamide adenine dinucleotide - reduced  (cytosol)
   Genes: IEG_RS05830 or WP_000414846.1 or WP_000591702.1 or IEG_RS12860

27. 4-hydroxy-5-phenyltetrahydro-1,3-oxazin-2-one:NAD+ oxidoreductase
   4-Hydroxy-5-phenyltetrahydro-1,3-oxazin-2-one + Nicotinamide adenine dinucleotide <=> 5-Phenyl-1,3-oxazinane-2,4-dione + proton + Nicotinamide adenine dinucleotide - reduced  (cytosol)
   Genes: WP_000644550.1 or IEG_RS25800 or WP_000438842.1 or WP_001158670.1 or WP_000645261.1 or IEG_RS02950 or IEG_RS13525 or IEG_RS11385 or WP_000580475.1

28. Isopenicillin N epimerase?è
   Isopenicillin N <=> Penicillin N  (cytosol)
   Genes: WP_001025581.1 or WP_000868741.1

29. ATP:5-methyldeoxycytidine-5-phosphate phosphotransferase
   ATP + Deoxy-5-methylcytidylate <=> 5-Methyldeoxycytidine diphosphate + ADP  (cytosol)
   Genes: WP_000042668.1 or WP_001248059.1

30. 3-Methylsalicylaldehyde: NAD+ Oxidoreductase
   Water + 2-Hydroxy-3-methylbenzaldehyde + Nicotinamide adenine dinucleotide <=> 3-Methylsalicylate + 2 proton + Nicotinamide adenine dinucleotide - reduced  (cytosol)
   Genes: IEG_RS12860 or WP_000414846.1 or WP_000591702.1 or IEG_RS05830

31. 6-mercaptopurin:oxygen oxidoreductase
   Thiopurine + 2 Water + 2 O2 => 6-Thiourate + 2 Hydrogen peroxide  (cytosol)
   Genes: WP_000940073.1

32. 1-Naphthaldehyde: NAD+ Oxidoreductase
   1-Naphthaldehyde + Water + Nicotinamide adenine dinucleotide <=> alpha-Naphthoic acid + 2 proton + Nicotinamide adenine dinucleotide - reduced  (cytosol)
   Genes: WP_000591702.1 or WP_000414846.1 or IEG_RS12860 or IEG_RS05830

33. 2-Naphthaldehyde: NAD+ Oxidoreductase
   2-Naphthaldehyde + Water + Nicotinamide adenine dinucleotide <=> beta-Naphthoic acid + 2 proton + Nicotinamide adenine dinucleotide - reduced  (cytosol)
   Genes: WP_000591702.1 or WP_000414846.1 or IEG_RS12860 or IEG_RS05830

34. Penicillin hydrolase
   Water + Penicillin <=> proton + Penicilloic acid  (cytosol)
   Genes: IEG_RS19095 or IEG_RS07675 or IEG_RS26560 or IEG_RS08615 or IEG_RS13675

35. Penicillin G Hydrolase
   Water + Penicillin G => Benzylpenicilloic acid + proton  (cytosol)
   Genes: IEG_RS19095 or IEG_RS07675 or IEG_RS13675 or IEG_RS26560 or IEG_RS08615

36. Paraoxon Hydrolase
   Water + Paraoxon <=> 4-nitrophenolate + Diethylphosphoric acid + proton  (cytosol)
   Genes: IEG_RS17640 or WP_000687365.1

37. Parathion Hydrolase
   Water + Parathion <=> 4-nitrophenolate + Diethylthiophosphoric acid + proton  (cytosol)
   Genes: IEG_RS17640 or WP_000687365.1

38. 2-phenyl-1,3-propanediol monocarbamate:NAD+ oxidoreductase
   2-Phenyl-1,3-propanediol monocarbamate + Nicotinamide adenine dinucleotide <=> 3-Carbamoyl-2-phenylpropionaldehyde + proton + Nicotinamide adenine dinucleotide - reduced  (cytosol)
   Genes: IEG_RS11385 or WP_000580475.1 or IEG_RS13525 or IEG_RS02950 or WP_000645261.1 or WP_001158670.1 or WP_000438842.1 or IEG_RS25800 or WP_000644550.1

39. ATP:streptomycin 6-phosphotransferase
   ATP + Streptomycin <=> ADP + Streptomycin 6-phosphate  (cytosol)
   Genes: IEG_RS00050 or IEG_RS00055

40. trans-3-Chloro-2-propene-1-ol:NAD+ oxidoreductase
   Nicotinamide adenine dinucleotide + trans-3-Chloro-2-propene-1-ol <=> proton + Nicotinamide adenine dinucleotide - reduced + trans-3-Chloroallyl aldehyde  (cytosol)
   Genes: IEG_RS02950 or IEG_RS13525 or WP_000580475.1 or IEG_RS11385 or WP_001158670.1 or WP_000645261.1 or WP_000644550.1 or IEG_RS25800 or WP_000438842.1

41. 6-thioinosine 5-monophosphate:NAD+ oxidoreductase
   6-Thioinosine 5-monophosphate + Water + Nicotinamide adenine dinucleotide <=> 6-Thioxanthine 5-monophosphate + proton + Nicotinamide adenine dinucleotide - reduced  (cytosol)
   Genes: WP_000264088.1

42. ATP:viomycin O-phosphotransferase
   ATP + Viomycin <=> ADP + proton + O-Phosphoviomycin  (cytosol)
   Genes: WP_000977679.1 or WP_000715469.1 or IEG_RS03295 or WP_000085776.1

Genes: WP_001158670.1, WP_000645261.1, IEG_RS02950, IEG_RS13525, IEG_RS11385, WP_000580475.1, WP_000438842.1, WP_000644550.1, IEG_RS25800, WP_000947317.1, IEG_RS12860, WP_000591702.1, WP_000414846.1, IEG_RS05830, WP_000216673.1, IEG_RS02640, WP_001138540.1, WP_000674008.1, IEG_RS27065, WP_001167644.1, IEG_RS01160, IEG_RS03165, WP_000758826.1, WP_000129195.1, IEG_RS07475, IEG_RS11060, IEG_RS18240, IEG_RS19095, IEG_RS07675, IEG_RS26560, IEG_RS08615, IEG_RS13675, IEG_RS03880, IEG_RS18190, WP_000444386.1, WP_000380494.1, IEG_RS22655, WP_000879025.1, IEG_RS04865, IEG_RS04755, WP_001044703.1, WP_002101282.1, WP_001025581.1, WP_000868741.1, WP_000042668.1, WP_001248059.1, WP_000940073.1, IEG_RS17640, WP_000687365.1, IEG_RS00050, IEG_RS00055, WP_000264088.1, WP_000977679.1, WP_000715469.1, IEG_RS03295, WP_000085776.1

Subsystem: Xenobiotics metabolism